1386087.3 (emmamglass/Bacterial_Pathogens_GENRE_Database): Lysine degradation
Organism: Neisseria meningitidis LNP21362
4 reactions and 4 genes.
The model file names no subsystems; reactions are grouped by the subsystem or pathway that their identifiers have in BiGG, VMH, KEGG or MetaCyc, so a group may be only a fragment of its pathway.
Identifiers like nme:NMB0955 are KEGG genes, often of other species, which seem to stand in for this genome's matching genes.

reaction | equation | compartment | EC | gene rule | PMID
rxn31227_c: 2-Oxoglutarate Dehydrogenase E1 Component, Putative / Oxoglutarate Decarboxylase, Putative / Alpha-Ketoglutaric Dehydrogenase, Putative | 2-Oxoadipate + Lipoamide ⇌ S-Glutaryldihydrolipoamide-E + CO2 | cytosol | 1.2.4.2 | nme:NMB0955 | -
rxn31236_c: 2-oxoacid dehydrogenase family protein | Glutaryl-CoA + Dihydrolipoamide ⇌ CoA + H+ + S-Glutaryldihydrolipoamide-E | cytosol | 2.3.1.61 | nme:NMB0956 | -
rxn15330_c: 4-Trimethylammoniobutanoate,2-oxoglutarate:oxygen oxidoreductase (3-hydroxylating) | gamma-butyrobetaine + O2 + 2-Oxoglutarate → D-Carnitine + CO2 + Succinate | cytosol | 1.14.11.1 | noa:BKM31_14220 | -
rxn01729_c: glutarate-semialdehyde:NAD+ oxidoreductase | 5-Oxopentanoate + H2O + NAD ⇌ Glutarate + NADH + 2 H+ | cytosol | 1.2.1.20 | nme:NMB1488 | -